A KEGG organism pathway
Organism: Sinorhizobium fredii USDA 257 (Prokaryotes > Bacteria > Alphaproteobacteria > Sinorhizobium)
The steps and any description are KEGG's general ones. This genome's genes are matched to them by orthology.

Reaction sequence 1:
(1) Pimeloyl-[acyl-carrier protein] => 8-Amino-7-oxononanoate. Pimeloyl-[acyl-carrier protein] + L-Alanine <=> 8-Amino-7-oxononanoate + Acyl-carrier protein + CO2 (R10124, EC 2.3.1.47). Catalysed by 8-amino-7-oxononanoate synthase: bioF1 (USDA257_c29580), bioF2 (USDA257_c49420).
(2) New starting compound: Pimeloyl-CoA => 8-Amino-7-oxononanoate. Pimeloyl-CoA + L-Alanine <=> 8-Amino-7-oxononanoate + CoA + CO2 (R03210, EC 2.3.1.47). Catalysed by 8-amino-7-oxononanoate synthase: bioF1, bioF2.
(3) 8-Amino-7-oxononanoate => 7,8-Diaminononanoate. S-Adenosyl-L-methionine + 8-Amino-7-oxononanoate <=> S-Adenosyl-4-methylthio-2-oxobutanoate + 7,8-Diaminononanoate (R03231, EC 2.6.1.62). Catalysed by adenosylmethionine---8-amino-7-oxononanoate aminotransferase: bioA (USDA257_c49400).
(4) 7,8-Diaminononanoate => Dethiobiotin. ATP + 7,8-Diaminononanoate + CO2 <=> ADP + Orthophosphate + Dethiobiotin (R03182, EC 6.3.3.3). Catalysed by dethiobiotin synthetase: bioD (USDA257_c49410).
(5) Dethiobiotin => Biotin. Dethiobiotin + Sulfur donor + 2 S-Adenosyl-L-methionine + 2 e- + 2 H+ <=> Biotin + 2 L-Methionine + 2 5'-Deoxyadenosine (R01078, EC 2.8.1.6). Catalysed by biotin synthase: bioB (USDA257_c49430).

Reaction sequence 2 (genes listed for only part of it):
(1) Malonyl-[acyl-carrier protein] => Malonyl-[acp] methyl ester. Reaction R09543. No gene is listed for this step.
(2) Malonyl-[acp] methyl ester => 3-Ketoglutaryl-[acp] methyl ester. Malonyl-[acp] methyl ester + Malonyl-[acyl-carrier protein] <=> 3-Ketoglutaryl-[acp] methyl ester + CO2 + Acyl-carrier protein (R10115, EC 2.3.1.179, 2.3.1.41). Catalysed by 3-oxoacyl-[acyl-carrier-protein] synthase I: USDA257_c28490, fabB (USDA257_c60880); 3-oxoacyl-[acyl-carrier-protein] synthase II: fabF1 (USDA257_c08670), fabF2 (USDA257_c20190), fabF3 (USDA257_c42180), USDA257_c42190.
(3) 3-Ketoglutaryl-[acp] methyl ester => 3-Hydroxyglutaryl-[acp] methyl ester. 3-Ketoglutaryl-[acp] methyl ester + NADPH + H+ <=> 3-Hydroxyglutaryl-[acp] methyl ester + NADP+ (R10116, EC 1.1.1.100). Catalysed by 3-oxoacyl-[acyl-carrier protein] reductase: nodG (USDA257_c08650), yvaG1 (USDA257_c10230), fabG3 (USDA257_c17520), bacC3 (USDA257_c18180), USDA257_c20310, fabG8 (USDA257_c25900), fabG10 (USDA257_c29550), fabG13 (USDA257_c55410).
(4) 3-Hydroxyglutaryl-[acp] methyl ester => Enoylglutaryl-[acp] methyl ester. 3-Hydroxyglutaryl-[acp] methyl ester <=> Enoylglutaryl-[acp] methyl ester + H2O (R10117, EC 4.2.1.59). Catalysed by 3-hydroxyacyl-[acyl-carrier-protein] dehydratase: fabZ (USDA257_c35440), USDA257_c42200.
(5) Enoylglutaryl-[acp] methyl ester => Glutaryl-[acp] methyl ester. Enoylglutaryl-[acp] methyl ester + NADPH + H+ <=> Glutaryl-[acp] methyl ester + NADP+ (R10118, EC 1.3.1.10). Catalysed by enoyl-[acyl-carrier protein] reductase I: fabI1 (USDA257_c06130), fabI2 (USDA257_c10550), fabI3 (USDA257_c60870).
(6) Glutaryl-[acp] methyl ester => 3-Ketopimeloyl-[acp] methyl ester. Glutaryl-[acp] methyl ester + Malonyl-[acyl-carrier protein] <=> 3-Ketopimeloyl-[acp] methyl ester + CO2 + Acyl-carrier protein (R10119, EC 2.3.1.179, 2.3.1.41). Catalysed by 3-oxoacyl-[acyl-carrier-protein] synthase I: USDA257_c28490, fabB; 3-oxoacyl-[acyl-carrier-protein] synthase II: fabF1, fabF2, fabF3, USDA257_c42190.
(7) 3-Ketopimeloyl-[acp] methyl ester => 3-Hydroxypimeloyl-[acp] methyl ester. 3-Ketopimeloyl-[acp] methyl ester + NADPH + H+ <=> 3-Hydroxypimeloyl-[acp] methyl ester + NADP+ (R10120, EC 1.1.1.100). Catalysed by 3-oxoacyl-[acyl-carrier protein] reductase: nodG, yvaG1, fabG3, bacC3, USDA257_c20310, fabG8, fabG10, fabG13.
(8) 3-Hydroxypimeloyl-[acp] methyl ester => Enoylpimeloyl-[acp] methyl ester. 3-Hydroxypimeloyl-[acp] methyl ester <=> Enoylpimeloyl-[acp] methyl ester + H2O (R10121, EC 4.2.1.59). Catalysed by 3-hydroxyacyl-[acyl-carrier-protein] dehydratase: fabZ, USDA257_c42200.
(9) Enoylpimeloyl-[acp] methyl ester => Pimeloyl-[acyl-carrier protein] methyl ester. Enoylpimeloyl-[acp] methyl ester + NADPH + H+ <=> Pimeloyl-[acyl-carrier protein] methyl ester + NADP+ (R10122, EC 1.3.1.10). Catalysed by enoyl-[acyl-carrier protein] reductase I: fabI1, fabI2, fabI3.
(10) Pimeloyl-[acyl-carrier protein] methyl ester => Pimeloyl-[acyl-carrier protein]. Reaction R09725. No gene is listed for this step.

Further reactions:
  8-Amino-7-(carboxyamino)nonanoate => Dethiobiotin. 8-Amino-7-(carboxyamino)nonanoate + ATP <=> Dethiobiotin + ADP + Orthophosphate (R12934, EC 6.3.3.3). Catalysed by dethiobiotin synthetase: bioD.
  Biotin => Biotinyl-5'-AMP. ATP + Biotin <=> Diphosphate + Biotinyl-5'-AMP (R01074, EC 6.3.4.15). Catalysed by BirA family transcriptional regulator, biotin operon repressor / biotin---[acetyl-CoA-carboxylase] ligase: birA (USDA257_c33130).
  Biotinyl-5'-AMP => Holo-[carboxylase]. Biotinyl-5'-AMP + Apo-[carboxylase] <=> AMP + Holo-[carboxylase] (R05145, EC 6.3.4.15). Catalysed by BirA family transcriptional regulator, biotin operon repressor / biotin---[acetyl-CoA-carboxylase] ligase: birA.

The pathway described above: Biotin metabolism - Sinorhizobium fredii USDA 257
KEGG pathway sfd00780
Class: Metabolism > Metabolism of cofactors and vitamins

Biotin (vitamin H or vitamin B7) is the essential cofactor of biotin-dependent carboxylases, such as pyruvate carboxylase and acetyl-CoA carboxylase. Mammals cannot synthesize biotin, while in bacteria, fungi, and plants it is synthesized from pimelate thioester through different pathways. In E. coli and many organisms, pimelate thioester is derived from malonyl-ACP. The pathway starts with the methylation to malonyl-ACP methyl ester, followed by the fatty acid chain elongation cycle to form pimeloyl-ACP methyl ester, which is then demethylated to form pimeloyl-ACP. Pimeloyl-ACP is converted to biotin through the final four steps in the biotin bicyclic ring assembly, which are conserved among biotin-producing organisms. In B. subtilis, biotin is derived from pimeloyl-ACP formed by oxidative cleavage of long-chain acyl-ACPs. Some bacteria synthesize biotin from pimeloyl-CoA derived from pimelate. Biotin is covalently attached to biotin-dependent carboxylase by biotin protein ligase, also known as holocarboxylase synthase in mammals, to form an active holocarboxylase. After degradation of the biotinylated carboxylase into biocytin, it is further degraded by biotinidase to release free biotin, which is recycled in holocarboxylase synthesis. Biotin is catabolized by beta-oxidation of the valeric acid side chain or oxidation of sulfur in the heterocyclic ring.

Modules complete in this genome:
  Biotin biosynthesis, pimeloyl-ACP/CoA => biotin (M00123)
